Transport, Inner Membrane in Actinomyces meyeri W712
Subsystem of EMBL GEMs Actinomyces meyeri W712, a genome-scale metabolic model of Actinomyces meyeri W712. It holds 91 reactions and 35 genes.
The model file names no subsystems; reactions are grouped by the subsystem or pathway that their identifiers have in BiGG, VMH, KEGG or MetaCyc, so a group may be only a fragment of its pathway.

- ATP [cytosol] + H2O [cytosol] + 1,4-alpha-D-glucan [periplasm] => 1,4-alpha-D-glucan [cytosol] + ADP [cytosol] + H+ [cytosol] + Phosphate [cytosol]. 1,4-alpha-D-glucan transport via ABC system (periplasm), no gene assigned.
- 2-hexadec-9-enoyl-sn-glycerol 3-phosphate [periplasm] => 2-hexadec-9-enoyl-sn-glycerol 3-phosphate [cytosol]. 2-Acyl-sn-glycero-3-phosphatidate (n-C16:1) transporter via facilitated diffusion (periplasm), no gene assigned.
- 2-Acyl-sn-glycero-3-phosphoethanolamine (n-C12:0) [periplasm] => 2-Acyl-sn-glycero-3-phosphoethanolamine (n-C12:0) [cytosol]. 2-Acyl-sn-glycero-3-phosphoethanolamine (n-C12:0) transporter via facilitated diffusion (periplasm), no gene assigned.
- 2-Acyl-sn-glycero-3-phosphoethanolamine (n-C14:0) [periplasm] => 2-Acyl-sn-glycero-3-phosphoethanolamine (n-C14:0) [cytosol]. 2-Acyl-sn-glycero-3-phosphoethanolamine (n-C14:0) transporter via facilitated diffusion (periplasm), no gene assigned.
- 2-Acyl-sn-glycero-3-phosphoethanolamine (n-C14:1) [periplasm] => 2-Acyl-sn-glycero-3-phosphoethanolamine (n-C14:1) [cytosol]. 2-Acyl-sn-glycero-3-phosphoethanolamine (n-C14:1) transporter via facilitated diffusion (periplasm), no gene assigned.
- 2-Acyl-sn-glycero-3-phosphoethanolamine (n-C16:0) [periplasm] => 2-Acyl-sn-glycero-3-phosphoethanolamine (n-C16:0) [cytosol]. 2-Acyl-sn-glycero-3-phosphoethanolamine (n-C16:0) transporter via facilitated diffusion (periplasm), no gene assigned.
- 2-Acyl-sn-glycero-3-phosphoethanolamine (n-C16:1) [periplasm] => 2-Acyl-sn-glycero-3-phosphoethanolamine (n-C16:1) [cytosol]. 2-Acyl-sn-glycero-3-phosphoethanolamine (n-C16:1) transporter via facilitated diffusion (periplasm), no gene assigned.
- 2-Acyl-sn-glycero-3-phosphoethanolamine (n-C18:0) [periplasm] => 2-Acyl-sn-glycero-3-phosphoethanolamine (n-C18:0) [cytosol]. 2-Acyl-sn-glycero-3-phosphoethanolamine (n-C18:0) transporter via facilitated diffusion (periplasm), no gene assigned.
- 2-Acyl-sn-glycero-3-phosphoethanolamine (n-C18:1) [periplasm] => 2-Acyl-sn-glycero-3-phosphoethanolamine (n-C18:1) [cytosol]. 2-Acyl-sn-glycero-3-phosphoethanolamine (n-C18:1) transporter via facilitated diffusion (periplasm), no gene assigned.
- 2-Acyl-sn-glycero-3-phosphoglycerol (n-C12:0) [periplasm] => 2-Acyl-sn-glycero-3-phosphoglycerol (n-C12:0) [cytosol]. 2-Acyl-sn-glycero-3-phosphoglycerol (n-C12:0) transporter via facilitated diffusion (periplasm), no gene assigned.
- 2-Acyl-sn-glycero-3-phosphoglycerol (n-C14:0) [periplasm] => 2-Acyl-sn-glycero-3-phosphoglycerol (n-C14:0) [cytosol]. 2-Acyl-sn-glycero-3-phosphoglycerol (n-C14:0) transporter via facilitated diffusion (periplasm), no gene assigned.
- 2-Acyl-sn-glycero-3-phosphoglycerol (n-C14:1) [periplasm] => 2-Acyl-sn-glycero-3-phosphoglycerol (n-C14:1) [cytosol]. 2-Acyl-sn-glycero-3-phosphoglycerol (n-C14:1) transporter via facilitated diffusion (periplasm), no gene assigned.
- 2-Acyl-sn-glycero-3-phosphoglycerol (n-C16:0) [periplasm] => 2-Acyl-sn-glycero-3-phosphoglycerol (n-C16:0) [cytosol]. 2-Acyl-sn-glycero-3-phosphoglycerol (n-C16:0) transporter via facilitated diffusion (periplasm), no gene assigned.
- 2-Acyl-sn-glycero-3-phosphoglycerol (n-C18:1) [periplasm] => 2-Acyl-sn-glycero-3-phosphoglycerol (n-C18:1) [cytosol]. 2-Acyl-sn-glycero-3-phosphoglycerol (n-C18:1) transporter via facilitated diffusion (periplasm), no gene assigned.
- H+ [periplasm] + 4-Hydroxy-L-threonine [periplasm] <=> 4-Hydroxy-L-threonine [cytosol] + H+ [cytosol]. 4-hydroxy-L-threonine transport, no gene assigned.
- 4-Aminobutanoate [periplasm] + H+ [periplasm] => 4-Aminobutanoate [cytosol] + H+ [cytosol]. 4-aminobutyrate transport in via proton symport (periplasm), encoded by WP_082175919.1.
- Phosphoenolpyruvate [cytosol] + N-Acetyl-D-glucosamine [periplasm] => N-Acetyl-D-glucosamine 6-phosphate [cytosol] + Pyruvate [cytosol]. N-Acetyl-D-glucosamine transport via PEP:Pyr PTS  (periplasm), encoded by (WP_050694882.1 and WP_050695184.1) or (WP_050694881.1 and WP_050694882.1 and WP_050695183.1 and WP_050695184.1).
- H+ [periplasm] + Pyruvate [periplasm] <=> H+ [cytosol] + Pyruvate [cytosol]. Pyruvate reversible transport via proton symport (periplasm), no gene assigned.
- Acetate [periplasm] + H+ [periplasm] <=> Acetate [cytosol] + H+ [cytosol]. Acetate reversible transport via proton symport (periplasm), no gene assigned.
- Adenine [periplasm] + H+ [periplasm] <=> Adenine [cytosol] + H+ [cytosol]. Adenine transport via proton symport (reversible) (periplasm), encoded by WP_050694268.1.
- Aminoimidazole-riboside [periplasm] <=> Aminoimidazole-riboside [cytosol]. Aminoimidazole riboside facilitated transport periplasm, no gene assigned.
- L-Alanine [periplasm] + H+ [periplasm] => L-Alanine [cytosol] + H+ [cytosol]. L-alanine transport in via proton symport (periplasm), encoded by WP_050695560.1.
- L-Asparagine [periplasm] + H+ [periplasm] <=> L-Asparagine [cytosol] + H+ [cytosol]. L-asparagine reversible transport via proton symport (periplasm), encoded by WP_050695124.1.
- Arsenite [cytosol] + Sodium [periplasm] => Sodium [cytosol] + Arsenite [periplasm]. Arsenite transporter via sodium antiport (periplasm), no gene assigned.
- H+ [periplasm] + Arsenate [periplasm] <=> Arsenate [cytosol] + H+ [cytosol]. Arsenate reversible transport via symport (periplasm), encoded by WP_050695662.1.
- L-Aspartate [periplasm] + 2 H+ [periplasm] => L-Aspartate [cytosol] + 2 H+ [cytosol]. Aspartate transport via proton symport (2 H) (periplasm), no gene assigned.
- Beta-Alanine [periplasm] + H+ [periplasm] => Beta-Alanine [cytosol] + H+ [cytosol]. Beta-alanine transport in via proton symport (periplasm), encoded by WP_050695560.1.
- ATP [cytosol] + H2O [cytosol] + Calcium [periplasm] => ADP [cytosol] + Calcium [cytosol] + H+ [cytosol] + Phosphate [cytosol]. Calcium transport via ABC system (periplasm) (EC 3.6.3.8), encoded by WP_050694712.1.
- CO2 [periplasm] <=> CO2 [cytosol]. CO2 transporter via diffusion (periplasm), spontaneous (no gene).
- ATP [cytosol] + H2O [cytosol] + Cu2+ [periplasm] => ADP [cytosol] + Cu2+ [cytosol] + H+ [cytosol] + Phosphate [cytosol]. Copper transport via ABC system (periplasm) (EC 3.6.3.4), encoded by WP_050694885.1 and WP_050695012.1 and WP_050695014.1.
- Cytidine [periplasm] + H+ [periplasm] <=> Cytidine [cytosol] + H+ [cytosol]. Cytidine transport in via proton symport (periplasm), no gene assigned.
- D-Alanine [periplasm] + H+ [periplasm] => D-Alanine [cytosol] + H+ [cytosol]. D-alanine transport in via proton symport (periplasm), encoded by WP_050695560.1.
- H+ [periplasm] + D Arabinose [cytosol] => H+ [cytosol] + D Arabinose [periplasm]. D-arabinose transport via proton antiport (periplasm), encoded by WP_050695833.1.
- H+ [periplasm] + D-Lactate [periplasm] <=> H+ [cytosol] + D-Lactate [cytosol]. D-lactate transport via proton symport (periplasm), encoded by WP_050695022.1.
- H+ [periplasm] + D-Serine [periplasm] => H+ [cytosol] + D-Serine [cytosol]. D-serine transport in via proton symport (periplasm), encoded by WP_050695560.1.
- Ethanol [periplasm] <=> Ethanol [cytosol]. Ethanol reversible transport via diffusion (periplasm), spontaneous (no gene).
- ATP [cytosol] + CoA [cytosol] + Butyrate (n-C4:0) [periplasm] + H+ [periplasm] => AMP [cytosol] + Butanoyl-CoA [cytosol] + H+ [cytosol] + Diphosphate [cytosol]. Fatty-acid--CoA ligase (butanoate transport via vectoral Co-A coupling), no gene assigned.
- GTP [cytosol] + H2O [cytosol] + Fe2+ [periplasm] => Fe2+ [cytosol] + GDP [cytosol] + H+ [cytosol] + Phosphate [cytosol]. Iron (II) transport via ABC system (GTP) (periplasm), encoded by WP_050695031.1.
- GTP [cytosol] + H2O [cytosol] + Fe3+ [periplasm] => Fe3+ [cytosol] + GDP [cytosol] + H+ [cytosol] + Phosphate [cytosol]. Iron (III) transport via ABC system (GTP) (periplasm), encoded by WP_050695031.1.
- Enterochelin [cytosol] + H+ [periplasm] => H+ [cytosol] + Enterochelin [periplasm]. Enterochelin transport (secretion), encoded by WP_050695861.1.
- Phosphoenolpyruvate [cytosol] + D-Glucose [periplasm] => D-Glucose 6-phosphate [cytosol] + Pyruvate [cytosol]. D-glucose transport via PEP:Pyr PTS (periplasm), encoded by WP_050694881.1 and WP_050694882.1 and WP_050695183.1 and WP_050695184.1.
- D-Glucose [periplasm] + H+ [periplasm] => D-Glucose [cytosol] + H+ [cytosol]. D-glucose transport in via proton symport (periplasm), encoded by WP_050694642.1.
- D-Glucuronate [periplasm] + H+ [periplasm] <=> D-Glucuronate [cytosol] + H+ [cytosol]. D-glucuronate transport via proton symport, reversible (periplasm), no gene assigned.
- Phosphate [cytosol] + Glycerol 3-phosphate [periplasm] => Glycerol 3-phosphate [cytosol] + Phosphate [periplasm]. Glycerol-3-phosphate : phosphate antiporter (periplasm), no gene assigned.
- Glycolate [periplasm] + H+ [periplasm] <=> Glycolate [cytosol] + H+ [cytosol]. Glycolate transport via proton symport, reversible (periplasm), encoded by WP_050695022.1.
- Glycerol [cytosol] <=> Glycerol [periplasm]. Glycerol transport via channel (periplasm), spontaneous (no gene).
- Glycine [periplasm] + H+ [periplasm] => Glycine [cytosol] + H+ [cytosol]. Glycine transport in via proton symport (periplasm), encoded by WP_050695560.1.
- Guanine [periplasm] <=> Guanine [cytosol]. Guanine transport via diffusion (periplasm), no gene assigned.
- H2O [periplasm] <=> H2O [cytosol]. H2O transport via diffusion (periplasm), spontaneous (no gene).
- H2 [periplasm] <=> H2 [cytosol]. Hydrogen transport diffusion (periplasm), spontaneous (no gene).
- Hypoxanthine [periplasm] <=> Hypoxanthine [cytosol]. Hypoxanthine transport (periplasm), no gene assigned.
- H+ [periplasm] + L-Isoleucine [periplasm] <=> H+ [cytosol] + L-Isoleucine [cytosol]. L-isoleucine reversible transport via proton symport (periplasm), no gene assigned.
- H+ [periplasm] + L-Lactate [periplasm] <=> H+ [cytosol] + L-Lactate [cytosol]. L-lactate reversible transport via proton symport (periplasm), encoded by WP_050695022.1.
- H+ [periplasm] + L-Lysine [periplasm] => H+ [cytosol] + L-Lysine [cytosol]. L-lysine transport in via proton symport (periplasm), encoded by WP_050694513.1.
- Melibiose [cytosol] + H+ [periplasm] => H+ [cytosol] + Melibiose [periplasm]. Melibiose transport in via antiport (periplasm), no gene assigned.
- Methanol [periplasm] <=> Methanol [cytosol]. Methanol reversible transport via diffusion (periplasm), spontaneous (no gene).
- ATP [cytosol] + H2O [cytosol] + Methanesulfonate [periplasm] => ADP [cytosol] + H+ [cytosol] + Methanesulfonate [cytosol] + Phosphate [cytosol]. Methanesulfonate transport via ABC system (periplasm), no gene assigned.
- Nicotinate [periplasm] => Nicotinate [cytosol]. Nicotinic acid uptake (periplasm), no gene assigned.
- Formate [cytosol] + Oxalate [periplasm] <=> Oxalate [cytosol] + Formate [periplasm]. Oxalate:Formate antiporter (periplasm), no gene assigned.
- ATP [cytosol] + H2O [cytosol] + 1,2-dihexadecanoyl-sn-glycerol 3-phosphate [cytosol] => ADP [cytosol] + H+ [cytosol] + Phosphate [cytosol] + 1,2-dihexadecanoyl-sn-glycerol 3-phosphate [periplasm]. Phosphatidate transport via ABC system (n-C16:0, periplasm), encoded by WP_050694714.1 or WP_050694950.1 or WP_050694972.1 or WP_050695006.1.
- ATP [cytosol] + H2O [cytosol] + 1,2-dihexadec-9-enoyl-sn-glycerol 3-phosphate [cytosol] => ADP [cytosol] + H+ [cytosol] + Phosphate [cytosol] + 1,2-dihexadec-9-enoyl-sn-glycerol 3-phosphate [periplasm]. Phosphatidate transport via ABC system (n-C16:1, periplasm), encoded by WP_050694714.1 or WP_050694950.1 or WP_050694972.1 or WP_050695006.1.
- ATP [cytosol] + H2O [cytosol] + 1,2-dioctadecanoyl-sn-glycerol 3-phosphate [cytosol] => ADP [cytosol] + H+ [cytosol] + Phosphate [cytosol] + 1,2-dioctadecanoyl-sn-glycerol 3-phosphate [periplasm]. Phosphatidate transport via ABC system (n-C18:0, periplasm), encoded by WP_050694714.1 or WP_050694950.1 or WP_050694972.1 or WP_050695006.1.
- ATP [cytosol] + H2O [cytosol] + Phosphatidylethanolamine (didodecanoyl, n-C12:0) [cytosol] => ADP [cytosol] + H+ [cytosol] + Phosphate [cytosol] + Phosphatidylethanolamine (didodecanoyl, n-C12:0) [periplasm]. Phosphatidylethanolamine transport via ABC system (n-C12:0, periplasm), encoded by WP_050694714.1 or WP_050694949.1 or WP_050694950.1 or WP_050694972.1 or WP_050695006.1.
- ATP [cytosol] + H2O [cytosol] + Phosphatidylethanolamine (ditetradecanoyl, n-C14:0) [cytosol] => ADP [cytosol] + H+ [cytosol] + Phosphate [cytosol] + Phosphatidylethanolamine (ditetradecanoyl, n-C14:0) [periplasm]. Phosphatidylethanolamine transport via ABC system (n-C14:0, periplasm), encoded by WP_050694714.1 or WP_050694950.1 or WP_050694972.1 or WP_050695006.1.
- ATP [cytosol] + H2O [cytosol] + Phosphatidylethanolamine (ditetradec-7-enoyl, n-C14:1) [cytosol] => ADP [cytosol] + H+ [cytosol] + Phosphate [cytosol] + Phosphatidylethanolamine (ditetradec-7-enoyl, n-C14:1) [periplasm]. Phosphatidylethanolamine transport via ABC system (n-C14:1, periplasm), encoded by WP_050694714.1 or WP_050694950.1 or WP_050694972.1 or WP_050695006.1.
- ATP [cytosol] + H2O [cytosol] + Phosphatidylethanolamine (dihexadecanoyl, n-C16:0) [cytosol] => ADP [cytosol] + H+ [cytosol] + Phosphate [cytosol] + Phosphatidylethanolamine (dihexadecanoyl, n-C16:0) [periplasm]. Phosphatidylethanolamine transport via ABC system (n-C16:0, periplasm), encoded by WP_050694714.1 or WP_050694949.1 or WP_050694950.1 or WP_050694972.1 or WP_050695006.1.
- ATP [cytosol] + H2O [cytosol] + Phosphatidylethanolamine (dihexadec-9enoyl, n-C16:1) [cytosol] => ADP [cytosol] + H+ [cytosol] + Phosphate [cytosol] + Phosphatidylethanolamine (dihexadec-9enoyl, n-C16:1) [periplasm]. Phosphatidylethanolamine transport via ABC system (n-C16:1, periplasm), encoded by WP_050694714.1 or WP_050694949.1 or WP_050694950.1 or WP_050694972.1 or WP_050695006.1.
- ATP [cytosol] + H2O [cytosol] + Phosphatidylethanolamine (dioctadecanoyl, n-C18:0) [cytosol] => ADP [cytosol] + H+ [cytosol] + Phosphate [cytosol] + Phosphatidylethanolamine (dioctadecanoyl, n-C18:0) [periplasm]. Phosphatidylethanolamine transport via ABC system (n-C18:0, periplasm), encoded by WP_050694714.1 or WP_050694949.1 or WP_050694950.1 or WP_050694972.1 or WP_050695006.1.
- ATP [cytosol] + H2O [cytosol] + Phosphatidylethanolamine (dioctadec-11-enoyl, n-C18:1) [cytosol] => ADP [cytosol] + H+ [cytosol] + Phosphate [cytosol] + Phosphatidylethanolamine (dioctadec-11-enoyl, n-C18:1) [periplasm]. Phosphatidylethanolamine transport via ABC system (n-C18:1, periplasm), encoded by WP_050694714.1 or WP_050694949.1 or WP_050694950.1 or WP_050694972.1 or WP_050695006.1.
- ATP [cytosol] + H2O [cytosol] + Phosphatidylglycerol (didodecanoyl, n-C12:0) [cytosol] => ADP [cytosol] + H+ [cytosol] + Phosphate [cytosol] + Phosphatidylglycerol (didodecanoyl, n-C12:0) [periplasm]. Phosphatidylglycerol transport via ABC system (n-C12:0, periplasm), encoded by WP_050694714.1 or WP_050694950.1 or WP_050694972.1 or WP_050695006.1.
- ATP [cytosol] + H2O [cytosol] + Phosphatidylglycerol (ditetradecanoyl, n-C14:0) [cytosol] => ADP [cytosol] + H+ [cytosol] + Phosphate [cytosol] + Phosphatidylglycerol (ditetradecanoyl, n-C14:0) [periplasm]. Phosphatidylglycerol transport via ABC system (n-C14:0, periplasm), encoded by WP_050694714.1 or WP_050694950.1 or WP_050694972.1 or WP_050695006.1.
- ATP [cytosol] + H2O [cytosol] + Phosphatidylglycerol (ditetradec-7-enoyl, n-C14:1) [cytosol] => ADP [cytosol] + H+ [cytosol] + Phosphate [cytosol] + Phosphatidylglycerol (ditetradec-7-enoyl, n-C14:1) [periplasm]. Phosphatidylglycerol transport via ABC system (n-C14:1, periplasm), encoded by WP_050694714.1 or WP_050694950.1 or WP_050694972.1 or WP_050695006.1.
- ATP [cytosol] + H2O [cytosol] + Phosphatidylglycerol (dihexadecanoyl, n-C16:0) [cytosol] => ADP [cytosol] + H+ [cytosol] + Phosphate [cytosol] + Phosphatidylglycerol (dihexadecanoyl, n-C16:0) [periplasm]. Phosphatidylglycerol transport via ABC system (n-C16:0, periplasm), encoded by WP_050694714.1 or WP_050694950.1 or WP_050694972.1 or WP_050695006.1.
- ATP [cytosol] + H2O [cytosol] + Phosphatidylglycerol (dihexadec-9-enoyl, n-C16:1) [cytosol] => ADP [cytosol] + H+ [cytosol] + Phosphate [cytosol] + Phosphatidylglycerol (dihexadec-9-enoyl, n-C16:1) [periplasm]. Phosphatidylglycerol transport via ABC system (n-C16:1, periplasm), encoded by WP_050694714.1 or WP_050694950.1 or WP_050694972.1 or WP_050695006.1.
- ATP [cytosol] + H2O [cytosol] + Phosphatidylglycerol (dioctadecanoyl, n-C18:0) [cytosol] => ADP [cytosol] + H+ [cytosol] + Phosphate [cytosol] + Phosphatidylglycerol (dioctadecanoyl, n-C18:0) [periplasm]. Phosphatidylglycerol transport via ABC system (n-C18:0, periplasm), encoded by WP_050694714.1 or WP_050694950.1 or WP_050694972.1 or WP_050695006.1.
- ATP [cytosol] + H2O [cytosol] + Phosphatidylglycerol (dioctadec-11-enoyl, n-C18:1) [cytosol] => ADP [cytosol] + H+ [cytosol] + Phosphate [cytosol] + Phosphatidylglycerol (dioctadec-11-enoyl, n-C18:1) [periplasm]. Phosphatidylglycerol transport via ABC system (n-C18:1, periplasm), encoded by WP_050694714.1 or WP_050694950.1 or WP_050694972.1 or WP_050695006.1.
- ATP [cytosol] + H2O [cytosol] + Phosphatidylglycerophosphate (ditetradecanoyl, n-C14:0) [cytosol] => ADP [cytosol] + H+ [cytosol] + Phosphate [cytosol] + Phosphatidylglycerophosphate (ditetradecanoyl, n-C14:0) [periplasm]. Phosphatidylglycerophosphate transport via ABC system (n-C14:0, periplasm), encoded by WP_050694714.1 or WP_050694950.1 or WP_050694972.1 or WP_050695006.1.
- ATP [cytosol] + H2O [cytosol] + Phosphatidylglycerophosphate (dihexadecanoyl, n-C16:0) [cytosol] => ADP [cytosol] + H+ [cytosol] + Phosphate [cytosol] + Phosphatidylglycerophosphate (dihexadecanoyl, n-C16:0) [periplasm]. Phosphatidylglycerophosphate transport via ABC system (n-C16:0, periplasm), encoded by WP_050694714.1 or WP_050694949.1 or WP_050694950.1 or WP_050694972.1 or WP_050695006.1.
- ATP [cytosol] + H2O [cytosol] + Protoheme [cytosol] => ADP [cytosol] + H+ [cytosol] + Phosphate [cytosol] + Protoheme [periplasm]. Protoheme transport via ABC system (periplasm) (EC 3.6.3.41), no gene assigned.
- Sodium [periplasm] + Propionate (n-C3:0) [periplasm] => Sodium [cytosol] + Propionate (n-C3:0) [cytosol]. Na+/Propionate symporter (periplasm), no gene assigned.
- ATP [cytosol] + H2O [cytosol] + D-Ribose [periplasm] => ADP [cytosol] + H+ [cytosol] + Phosphate [cytosol] + D-Ribose [cytosol]. D-ribose transport via ABC system (periplasm) (EC 3.6.3.17), encoded by WP_050695529.1.
- H+ [periplasm] + Shikimate [periplasm] => H+ [cytosol] + Shikimate [cytosol]. Shikimate transport in via proton symport (periplasm), encoded by WP_050695537.1.
- Toluene [periplasm] <=> Toluene [cytosol]. Toluene transport via diffusion, no gene assigned.
- H+ [periplasm] + Uracil [periplasm] => H+ [cytosol] + Uracil [cytosol]. Uracil transport in via proton symport (periplasm), encoded by WP_050695386.1.
- H+ [periplasm] + L-Valine [periplasm] <=> H+ [cytosol] + L-Valine [cytosol]. L-valine reversible transport via proton symport (periplasm), no gene assigned.
- ATP [cytosol] + H2O [cytosol] + D-Xylose [periplasm] => ADP [cytosol] + H+ [cytosol] + Phosphate [cytosol] + D-Xylose [cytosol]. D-xylose transport via ABC system (periplasm), encoded by WP_050695543.1 and WP_050695544.1 and WP_050695545.1.
- H+ [periplasm] + D-Xylose [periplasm] => H+ [cytosol] + D-Xylose [cytosol]. D-xylose transport in via proton symport (periplasm), encoded by WP_050694642.1.
- ATP [cytosol] + Reduced glutathione [cytosol] + H2O [cytosol] => ADP [cytosol] + H+ [cytosol] + Phosphate [cytosol] + Reduced glutathione [periplasm]. Glutathione export via ABC system (cytoplasm to periplasm), no gene assigned.
- ATP [cytosol] + H2O [cytosol] + Reduced glutathione [periplasm] => ADP [cytosol] + Reduced glutathione [cytosol] + H+ [cytosol] + Phosphate [cytosol]. Reduced glutathione via ABC system (periplasm), encoded by WP_050694487.1 and WP_050695233.1 and WP_050695394.1 and WP_050695395.1.
- L-Threonine [cytosol] + H+ [periplasm] => H+ [cytosol] + L-Threonine [periplasm]. L-threonine efflux transport via proton antiport (periplasm), encoded by WP_050695657.1.
- H+ [periplasm] + L-Threonine [periplasm] <=> H+ [cytosol] + L-Threonine [cytosol]. L-threonine reversible transport via proton symport (periplasm), no gene assigned.

Genes: WP_082175919.1, WP_050694882.1, WP_050695184.1, WP_050694881.1, WP_050695183.1, WP_050694268.1, WP_050695560.1, WP_050695124.1, WP_050695662.1, WP_050694712.1, WP_050694885.1, WP_050695012.1, WP_050695014.1, WP_050695833.1, WP_050695022.1, WP_050695031.1, WP_050695861.1, WP_050694642.1, WP_050694487.1, WP_050695233.1, WP_050695394.1, WP_050695395.1, WP_050694513.1, WP_050694714.1, WP_050694950.1, WP_050694972.1, WP_050695006.1, WP_050694949.1, WP_050695529.1, WP_050695537.1, WP_050695657.1, WP_050695386.1, WP_050695543.1, WP_050695544.1, WP_050695545.1